Membrane Lipid Metabolism in Actinomyces radingae DSM 9169
Subsystem of EMBL GEMs Actinomyces radingae DSM 9169, a genome-scale metabolic model of Actinomyces radingae DSM 9169. It holds 6 reactions.
The model file names no subsystems; reactions are grouped by the subsystem or pathway that their identifiers have in BiGG, VMH, KEGG or MetaCyc, so a group may be only a fragment of its pathway.

reaction | equation | compartment | EC | gene rule | PMID
Acetyl-CoA C-acyltransferase (hexanoyl-CoA) (r) | Acetyl-CoA + Hexanoyl-CoA (n-C6:0CoA) <=> 3-Oxooctanoyl-CoA + CoA | cytosol | 2.3.1.9 | - | -
3-hydroxyacyl-CoA dehydrogenase (3-oxooctanoyl-CoA) | 3-Oxooctanoyl-CoA + H+ + NADH <=> (S)-3-Hydroxyoctanoyl-CoA + NAD+ | cytosol | 1.1.1.35 | - | -
3-hydroxyacyl-CoA dehydratase (3-hydroxyoctanoyl-CoA) | (S)-3-Hydroxyoctanoyl-CoA <=> H2O + Trans-Oct-2-enoyl-CoA | cytosol | 4.2.1.74 | - | -
Acyl-CoA dehydrogenase (octanoyl-CoA) | FAD + Octanoyl-CoA (n-C8:0CoA) <=> FADH2 + Trans-Oct-2-enoyl-CoA | cytosol | 1.3.99.3 | - | -
Acetyl-CoA C-acyltransferase (dodecanoyl-CoA) (r) | Acetyl-CoA + Dodecanoyl-CoA (n-C12:0CoA) <=> 3-Oxotetradecanoyl-CoA + CoA | cytosol | 2.3.1.9 | - | -
Acetyl-CoA carboxylase | Acetyl-CoA + ATP + Bicarbonate => ADP + H+ + Malonyl-CoA + Phosphate | cytosol | 6.4.1.2 | - | -